Glycine and Serine Metabolism in an organism or community that the file does not name
Subsystem of SRR9275559.asm1 (Gibbons-Lab/2021_microbiome_course_data), a genome-scale metabolic model of an organism or community that the file does not name. It holds 11 reactions and 15 genes.
The model file names no subsystems; reactions are grouped by the subsystem or pathway that their identifiers have in BiGG, VMH, KEGG or MetaCyc, so a group may be only a fragment of its pathway.

- (S)-2-Hydroxyglutarate + Nicotinamide adenine dinucleotide <=> 2-Oxoglutarate + H+ + Nicotinamide adenine dinucleotide - reduced in the cytosol. (S)-alpha-hydroxyglutarate dehydrogenase (EC 1.1.1.272, 1.1.1.399), encoded by k141_32_17.
- ATP + (R)-Glycerate => D-Glycerate 2-phosphate + ADP + H+ in the cytosol. Glycerate kinase (EC 2.7.1.165, 2.7.1.31), encoded by k141_54_2.
- L-Aspartate 4-semialdehyde + H+ + Nicotinamide adenine dinucleotide - reduced => L-Homoserine + Nicotinamide adenine dinucleotide in the cytosol. Homoserine dehydrogenase  NADH   irreversible (EC 1.1.1.3), encoded by k141_7_32.
- 3-Phospho-D-glycerate + Nicotinamide adenine dinucleotide => 3-Phosphohydroxypyruvate + H+ + Nicotinamide adenine dinucleotide - reduced in the cytosol. Phosphoglycerate dehydrogenase (EC 1.1.1.95), encoded by k141_32_17 or k141_36_28 or k141_68_8 or (k141_32_17 and k141_36_28).
- 3-Phosphohydroxypyruvate + L-Glutamate => 2-Oxoglutarate + O-Phospho-L-serine in the cytosol. Phosphoserine transaminase (EC 2.6.1.52), encoded by k141_28_15.
- H2O + O-Phospho-L-serine => Phosphate + L-Serine in the cytosol. Phosphoserine phosphatase (L-serine) (EC 3.1.3.3), encoded by k141_19_20 or k141_68_66 or (k141_68_66 and k141_72_40).
- L-Serine + 5,6,7,8-Tetrahydrofolate <=> Glycine + H2O + 5,10-Methylenetetrahydrofolate in the cytosol. Glycine hydroxymethyltransferase, reversible (EC 2.1.2.1), encoded by k141_58_52.
- L-Serine => Ammonium + Pyruvate in the cytosol. L-serine deaminase (EC 4.3.1.15, 4.3.1.17, 4.3.1.19), encoded by k141_58_37 or k141_8_2.
- H2O + O2 + Sarcosine => Formaldehyde + Glycine + Hydrogen peroxide in the cytosol. Sarcosine oxidase (EC 1.5.3.1), no gene assigned.
- D-Serine => Ammonium + Pyruvate in the cytosol. D-serine deaminase (EC 4.3.1.18), encoded by k141_58_37.
- Nicotinamide adenine dinucleotide + L-Threonine => L-2-Amino-3-oxobutanoate + H+ + Nicotinamide adenine dinucleotide - reduced in the cytosol. L-threonine dehydrogenase (EC 1.1.1.103), encoded by k141_11_15 or k141_36_35 or k141_55_1.